Arginine and proline metabolism in Helicobacter pylori 26695
Subsystem of Helicobacter_pylori_26695_GCF_000307795.1 (wupeng1998/PEAR), a genome-scale metabolic model of Helicobacter pylori 26695. It holds 17 reactions and 11 genes.
The model file names no subsystems; reactions are grouped by the subsystem or pathway that their identifiers have in BiGG, VMH, KEGG or MetaCyc, so a group may be only a fragment of its pathway.

1. N-Methylimidazolidine-2,4-dione amidohydrolase (ATP-hydrolysing)
   N-Methylhydantoin, N-Methylimidazolidine-2,4-dione + ATP + 2 H2O → N-Carbamoylsarcosine + ADP + Phosphate  (cytosol)
   Genes: WP_000650637.1

2. Carbamoyl-phosphate synthase (glutamine-hydrolysing), EC 6.3.5.5
   2 ATP + L-Glutamine + H2O + Bicarbonate → 2 ADP + Carbamoyl phosphate + L-Glutamate + 2 H+ + Phosphate  (cytosol)
   Genes: WP_000254171.1 and WP_001126584.1

3. L-erythro-4-hydroxyglutamate:2-oxoglutarate aminotransferase
   2-Oxoglutarate + L erythro 4 Hydroxyglutamate ⇌ (4R)-4-Hydroxy-2-oxoglutarate, (R)-2-Hydroxy-4-oxopentanedioate, D-4-Hydroxy-2-oxoglutarate + L-Glutamate  (cytosol)
   Genes: WP_000967300.1

4. Acetylornithine transaminase, EC 2.6.1.11, 2.6.1.17, 2.6.1.19, 2.6.1.22, 2.6.1.48, 2.6.1.81
   1198 N2-Acetyl-L-ornithine + 1198 2-Oxoglutarate ⇌ 1198 N-Acetyl-L-glutamate 5-semialdehyde + 1198 L-Glutamate  (cytosol)
   Genes: WP_000421462.1

5. N-acetyl-g-glutamyl-phosphate reductase, EC 1.2.1.38
   N-Acetyl-L-glutamate 5-semialdehyde + NADP+ + Phosphate ⇌ N-Acetyl-L-glutamyl 5-phosphate + H+ + NADPH  (cytosol)
   Genes: Unknow

6. Glutamate 5-kinase, EC 2.7.2.11
   ATP + L-Glutamate → ADP + L-Glutamate 5-phosphate  (cytosol)
   Genes: Unknow

7. Glutamate 5 semialdehyde dehydrogenase, EC 1.2.1.41
   L-Glutamate 5-phosphate + H+ + NADH → L-Glutamate 5-semialdehyde + NAD+ + Phosphate  (cytosol)
   Genes: Unknow

8. L-glutamate 5-semialdehyde dehydratase (spontaneous)
   L-Glutamate 5-semialdehyde → 1-Pyrroline-5-carboxylate + H2O + H+  (cytosol)
   Genes: none (spontaneous)

9. 1-pyrroline-5-carboxylate dehydrogenase, EC 1.2.1.88, 1.5.1.12, 1.5.5.2
   1-Pyrroline-5-carboxylate + 2 H2O + NAD+ → L-Glutamate + H+ + NADH  (cytosol)
   Genes: WP_001169304.1

10. Spermidine synthase, EC 2.5.1.16
   S-Adenosylmethioninamine + Putrescine → 5-Methylthioadenosine + H+ + Spermidine  (cytosol)
   Genes: WP_000265099.1

11. Methylthioadenosine nucleosidase, EC 3.2.2.16, 3.2.2.9
   5-Methylthioadenosine + H2O → 5-Methylthio-D-ribose + Adenine  (cytosol)
   Genes: WP_000250146.1

12. L hydroxyproline reductase  NAD, EC 1.5.1.12, 1.5.1.2
   L 1 Pyrroline 3 hydroxy 5 carboxylate + 2 H+ + NADH → Trans 4 Hydroxy L proline + NAD+  (cytosol)
   Genes: WP_001169304.1 or WP_000404448.1

13. Proline dehydrogenase, EC 1.5.-.-, 1.5.99.8
   FAD + L-Proline → 1-Pyrroline-5-carboxylate + FADH2 + H+  (cytosol)
   Genes: WP_001169304.1

14. L-1-pyrroline-3-hydroxy-5-carboxylate dehydrogenase, EC 1.2.1.88, 1.5.1.12
   L 1 Pyrroline 3 hydroxy 5 carboxylate + 2 H2O + NAD+ → L erythro 4 Hydroxyglutamate + H+ + NADH  (cytosol)
   Genes: WP_001169304.1

15. L erythro 4 Hydroxyglutamate2 oxoglutarate aminotransferase, EC 2.6.1.23
   2-Oxoglutarate + L erythro 4 Hydroxyglutamate → 4 Hydroxy 2 oxoglutarate + L-Glutamate  (cytosol)
   Genes: WP_000967300.1

16. Argininosuccinate lyase, EC 4.3.2.1
   N(omega)-(L-Arginino)succinate ⇌ L-Arginine + Fumarate  (cytosol)
   Genes: Unknow

17. Arginine decarboxylase, EC 4.1.1.19
   L-Arginine + H+ → Agmatine + CO2  (cytosol)
   Genes: WP_001158562.1